Pathway: Metabolic pathways - Bacillus mobilis (part 1 of 8)
KEGG pathway bmob01100
Organism: Bacillus mobilis (Prokaryotes > Bacteria > Bacilli > Bacillus)
Genes are placed on KEGG's reference pathway by orthology. The organism may not use every step.
Class: Pathway map

## Fatty acid biosynthesis, elongation (module M00083, complete in this genome)
Step 1: Acetyl-[acyl-carrier protein] + Malonyl-[acyl-carrier protein] <=> Acetoacetyl-[acp]. Acetyl-[acyl-carrier protein] + Malonyl-[acyl-carrier protein] <=> Acetoacetyl-[acp] + CO2 + Acyl-carrier protein (R04355, EC 2.3.1.179). Catalysed by 3-oxoacyl-[acyl-carrier-protein] synthase II: fabF (MLA2C4_06185).
Step 2: Acetoacetyl-[acp] <=> (3R)-3-Hydroxybutanoyl-[acyl-carrier protein]. (3R)-3-Hydroxybutanoyl-[acyl-carrier protein] + NADP+ <=> Acetoacetyl-[acp] + NADPH + H+ (R04533, EC 1.1.1.100). Catalysed by 3-oxoacyl-[acyl-carrier protein] reductase: MLA2C4_09435, MLA2C4_17460, MLA2C4_18455, MLA2C4_19800, fabG (MLA2C4_20125), MLA2C4_24030.
Step 3: (3R)-3-Hydroxybutanoyl-[acyl-carrier protein] <=> But-2-enoyl-[acyl-carrier protein]. (3R)-3-Hydroxybutanoyl-[acyl-carrier protein] <=> But-2-enoyl-[acyl-carrier protein] + H2O (R04428, EC 4.2.1.59). Catalysed by 3-hydroxyacyl-[acyl-carrier-protein] dehydratase: MLA2C4_15345, MLA2C4_27320.
Step 4: But-2-enoyl-[acyl-carrier protein] <=> Butyryl-[acp]. Butyryl-[acp] + NAD+ <=> But-2-enoyl-[acyl-carrier protein] + NADH + H+ (R04429, EC 1.3.1.9). Catalysed by enoyl-[acyl-carrier protein] reductase I: fabI (MLA2C4_06395). Alternatively: Butyryl-[acp] + NADP+ <=> But-2-enoyl-[acyl-carrier protein] + NADPH + H+ (R04430, EC 1.3.1.10). Catalysed by enoyl-[acyl-carrier protein] reductase I: fabI.
Step 5: Butyryl-[acp] + Malonyl-[acyl-carrier protein] <=> 3-Oxohexanoyl-[acp]. Butyryl-[acp] + Malonyl-[acyl-carrier protein] <=> 3-Oxohexanoyl-[acp] + CO2 + Acyl-carrier protein (R04952, EC 2.3.1.179). Catalysed by 3-oxoacyl-[acyl-carrier-protein] synthase II: fabF.
Step 6: 3-Oxohexanoyl-[acp] <=> (3R)-3-Hydroxyhexanoyl-[acyl-carrier protein]. (3R)-3-Hydroxyhexanoyl-[acyl-carrier protein] + NADP+ <=> 3-Oxohexanoyl-[acp] + NADPH + H+ (R04953, EC 1.1.1.100). Catalysed by 3-oxoacyl-[acyl-carrier protein] reductase: MLA2C4_09435, MLA2C4_17460, MLA2C4_18455, MLA2C4_19800, fabG, MLA2C4_24030.
Step 7: (3R)-3-Hydroxyhexanoyl-[acyl-carrier protein] <=> trans-Hex-2-enoyl-[acp]. (3R)-3-Hydroxyhexanoyl-[acyl-carrier protein] <=> trans-Hex-2-enoyl-[acp] + H2O (R04954, EC 4.2.1.59). Catalysed by 3-hydroxyacyl-[acyl-carrier-protein] dehydratase: MLA2C4_15345, MLA2C4_27320.
Step 8: trans-Hex-2-enoyl-[acp] <=> Hexanoyl-[acp]. Hexanoyl-[acp] + NAD+ <=> trans-Hex-2-enoyl-[acp] + NADH + H+ (R04955, EC 1.3.1.9). Catalysed by enoyl-[acyl-carrier protein] reductase I: fabI. Alternatively: Hexanoyl-[acp] + NADP+ <=> trans-Hex-2-enoyl-[acp] + NADPH + H+ (R04956, EC 1.3.1.10). Catalysed by enoyl-[acyl-carrier protein] reductase I: fabI.
Step 9: Hexanoyl-[acp] + Malonyl-[acyl-carrier protein] <=> 3-Oxooctanoyl-[acp]. Hexanoyl-[acp] + Malonyl-[acyl-carrier protein] <=> 3-Oxooctanoyl-[acp] + CO2 + Acyl-carrier protein (R04957, EC 2.3.1.179). Catalysed by 3-oxoacyl-[acyl-carrier-protein] synthase II: fabF.
Step 10: 3-Oxooctanoyl-[acp] <=> (3R)-3-Hydroxyoctanoyl-[acyl-carrier protein]. (3R)-3-Hydroxyoctanoyl-[acyl-carrier protein] + NADP+ <=> 3-Oxooctanoyl-[acp] + NADPH + H+ (R04536, EC 1.1.1.100). Catalysed by 3-oxoacyl-[acyl-carrier protein] reductase: MLA2C4_09435, MLA2C4_17460, MLA2C4_18455, MLA2C4_19800, fabG, MLA2C4_24030.
Step 11: (3R)-3-Hydroxyoctanoyl-[acyl-carrier protein] <=> trans-Oct-2-enoyl-[acp]. (3R)-3-Hydroxyoctanoyl-[acyl-carrier protein] <=> trans-Oct-2-enoyl-[acp] + H2O (R04537, EC 4.2.1.59). Catalysed by 3-hydroxyacyl-[acyl-carrier-protein] dehydratase: MLA2C4_15345, MLA2C4_27320.
Step 12: trans-Oct-2-enoyl-[acp] <=> Octanoyl-[acp]. Octanoyl-[acp] + NAD+ <=> trans-Oct-2-enoyl-[acp] + NADH + H+ (R04958, EC 1.3.1.9). Catalysed by enoyl-[acyl-carrier protein] reductase I: fabI. Alternatively: Octanoyl-[acp] + NADP+ <=> trans-Oct-2-enoyl-[acp] + NADPH + H+ (R04959, EC 1.3.1.10). Catalysed by enoyl-[acyl-carrier protein] reductase I: fabI.
Step 13: Octanoyl-[acp] + Malonyl-[acyl-carrier protein] <=> 3-Oxodecanoyl-[acp]. Octanoyl-[acp] + Malonyl-[acyl-carrier protein] <=> 3-Oxodecanoyl-[acp] + CO2 + Acyl-carrier protein (R04960, EC 2.3.1.179). Catalysed by 3-oxoacyl-[acyl-carrier-protein] synthase II: fabF.
Step 14: 3-Oxodecanoyl-[acp] <=> (3R)-3-Hydroxydecanoyl-[acyl-carrier protein]. (3R)-3-Hydroxydecanoyl-[acyl-carrier protein] + NADP+ <=> 3-Oxodecanoyl-[acp] + NADPH (R04534, EC 1.1.1.100). Catalysed by 3-oxoacyl-[acyl-carrier protein] reductase: MLA2C4_09435, MLA2C4_17460, MLA2C4_18455, MLA2C4_19800, fabG, MLA2C4_24030.
Step 15: (3R)-3-Hydroxydecanoyl-[acyl-carrier protein] <=> trans-Dec-2-enoyl-[acp]. (3R)-3-Hydroxydecanoyl-[acyl-carrier protein] <=> trans-Dec-2-enoyl-[acp] + H2O (R04535, EC 4.2.1.59). Catalysed by 3-hydroxyacyl-[acyl-carrier-protein] dehydratase: MLA2C4_15345, MLA2C4_27320.
Step 16: trans-Dec-2-enoyl-[acp] <=> Decanoyl-[acp]. Decanoyl-[acp] + NAD+ <=> trans-Dec-2-enoyl-[acp] + NADH + H+ (R04961, EC 1.3.1.9). Catalysed by enoyl-[acyl-carrier protein] reductase I: fabI. Alternatively: Decanoyl-[acp] + NADP+ <=> trans-Dec-2-enoyl-[acp] + NADPH + H+ (R04962, EC 1.3.1.10). Catalysed by enoyl-[acyl-carrier protein] reductase I: fabI.
Step 17: Decanoyl-[acp] + Malonyl-[acyl-carrier protein] <=> 3-Oxododecanoyl-[acp]. Decanoyl-[acp] + Malonyl-[acyl-carrier protein] <=> 3-Oxododecanoyl-[acp] + CO2 + Acyl-carrier protein (R04963, EC 2.3.1.179). Catalysed by 3-oxoacyl-[acyl-carrier-protein] synthase II: fabF.
Step 18: 3-Oxododecanoyl-[acp] <=> (3R)-3-Hydroxydodecanoyl-[acyl-carrier protein]. (3R)-3-Hydroxydodecanoyl-[acyl-carrier protein] + NADP+ <=> 3-Oxododecanoyl-[acp] + NADPH + H+ (R04964, EC 1.1.1.100). Catalysed by 3-oxoacyl-[acyl-carrier protein] reductase: MLA2C4_09435, MLA2C4_17460, MLA2C4_18455, MLA2C4_19800, fabG, MLA2C4_24030.
Step 19: (3R)-3-Hydroxydodecanoyl-[acyl-carrier protein] <=> trans-Dodec-2-enoyl-[acp]. (3R)-3-Hydroxydodecanoyl-[acyl-carrier protein] <=> trans-Dodec-2-enoyl-[acp] + H2O (R04965, EC 4.2.1.59). Catalysed by 3-hydroxyacyl-[acyl-carrier-protein] dehydratase: MLA2C4_15345, MLA2C4_27320.
Step 20: trans-Dodec-2-enoyl-[acp] <=> Dodecanoyl-[acyl-carrier protein]. Dodecanoyl-[acyl-carrier protein] + NAD+ <=> trans-Dodec-2-enoyl-[acp] + NADH + H+ (R04724, EC 1.3.1.9). Catalysed by enoyl-[acyl-carrier protein] reductase I: fabI. Alternatively: Dodecanoyl-[acyl-carrier protein] + NADP+ <=> trans-Dodec-2-enoyl-[acp] + NADPH + H+ (R04725, EC 1.3.1.10). Catalysed by enoyl-[acyl-carrier protein] reductase I: fabI.
Step 21: Dodecanoyl-[acyl-carrier protein] + Malonyl-[acyl-carrier protein] <=> 3-Oxotetradecanoyl-[acp]. Dodecanoyl-[acyl-carrier protein] + Malonyl-[acyl-carrier protein] <=> 3-Oxotetradecanoyl-[acp] + CO2 + Acyl-carrier protein (R04726, EC 2.3.1.179). Catalysed by 3-oxoacyl-[acyl-carrier-protein] synthase II: fabF.
Step 22: 3-Oxotetradecanoyl-[acp] <=> (3R)-3-Hydroxytetradecanoyl-[acyl-carrier protein]. (3R)-3-Hydroxytetradecanoyl-[acyl-carrier protein] + NADP+ <=> 3-Oxotetradecanoyl-[acp] + NADPH + H+ (R04566, EC 1.1.1.100). Catalysed by 3-oxoacyl-[acyl-carrier protein] reductase: MLA2C4_09435, MLA2C4_17460, MLA2C4_18455, MLA2C4_19800, fabG, MLA2C4_24030.
Step 23: (3R)-3-Hydroxytetradecanoyl-[acyl-carrier protein] <=> trans-Tetradec-2-enoyl-[acp]. (3R)-3-Hydroxytetradecanoyl-[acyl-carrier protein] <=> trans-Tetradec-2-enoyl-[acp] + H2O (R04568, EC 4.2.1.59). Catalysed by 3-hydroxyacyl-[acyl-carrier-protein] dehydratase: MLA2C4_15345, MLA2C4_27320.
Step 24: trans-Tetradec-2-enoyl-[acp] <=> Tetradecanoyl-[acp]. Tetradecanoyl-[acp] + NAD+ <=> trans-Tetradec-2-enoyl-[acp] + NADH + H+ (R04966, EC 1.3.1.9). Catalysed by enoyl-[acyl-carrier protein] reductase I: fabI. Alternatively: Tetradecanoyl-[acp] + NADP+ <=> trans-Tetradec-2-enoyl-[acp] + NADPH + H+ (R04967, EC 1.3.1.10). Catalysed by enoyl-[acyl-carrier protein] reductase I: fabI.
Step 25: Tetradecanoyl-[acp] + Malonyl-[acyl-carrier protein] <=> 3-Oxohexadecanoyl-[acp]. Tetradecanoyl-[acp] + Malonyl-[acyl-carrier protein] <=> 3-Oxohexadecanoyl-[acp] + CO2 + Acyl-carrier protein (R04968, EC 2.3.1.179). Catalysed by 3-oxoacyl-[acyl-carrier-protein] synthase II: fabF.
Step 26: 3-Oxohexadecanoyl-[acp] <=> (3R)-3-Hydroxypalmitoyl-[acyl-carrier protein]. (3R)-3-Hydroxypalmitoyl-[acyl-carrier protein] + NADP+ <=> 3-Oxohexadecanoyl-[acp] + NADPH + H+ (R04543, EC 1.1.1.100). Catalysed by 3-oxoacyl-[acyl-carrier protein] reductase: MLA2C4_09435, MLA2C4_17460, MLA2C4_18455, MLA2C4_19800, fabG, MLA2C4_24030.
Step 27: (3R)-3-Hydroxypalmitoyl-[acyl-carrier protein] <=> trans-Hexadec-2-enoyl-[acp]. (3R)-3-Hydroxypalmitoyl-[acyl-carrier protein] <=> trans-Hexadec-2-enoyl-[acp] + H2O (R04544, EC 4.2.1.59). Catalysed by 3-hydroxyacyl-[acyl-carrier-protein] dehydratase: MLA2C4_15345, MLA2C4_27320.
Step 28: trans-Hexadec-2-enoyl-[acp] <=> Hexadecanoyl-[acp]. Hexadecanoyl-[acp] + NAD+ <=> trans-Hexadec-2-enoyl-[acp] + NADH + H+ (R04969, EC 1.3.1.9). Catalysed by enoyl-[acyl-carrier protein] reductase I: fabI. Alternatively: Hexadecanoyl-[acp] + NADP+ <=> trans-Hexadec-2-enoyl-[acp] + NADPH + H+ (R04970, EC 1.3.1.10). Catalysed by enoyl-[acyl-carrier protein] reductase I: fabI.

## Citrate cycle (TCA cycle, Krebs cycle) (module M00009, complete in this genome)
Step 1: Acetyl-CoA + Oxaloacetate <=> Citrate. Citrate + CoA <=> Acetyl-CoA + H2O + Oxaloacetate (R00351, EC 2.3.3.1, 2.3.3.5). Catalysed by citrate synthase: MLA2C4_12110; 2-methylcitrate synthase: MLA2C4_23865.
Step 2: Citrate <=> Isocitrate. Citrate <=> cis-Aconitate + H2O (R01325, EC 4.2.1.3). Catalysed by aconitate hydratase A / 2-methylisocitrate dehydratase: acnA (MLA2C4_18805). Then: Isocitrate <=> cis-Aconitate + H2O (R01900, EC 4.2.1.3). Catalysed by aconitate hydratase A / 2-methylisocitrate dehydratase: acnA. Alternatively: Citrate <=> Isocitrate (R01324, EC 4.2.1.3). Catalysed by aconitate hydratase A / 2-methylisocitrate dehydratase: acnA.
Step 3: Isocitrate <=> 2-Oxoglutarate. Isocitrate + NADP+ <=> Oxalosuccinate + NADPH + H+ (R01899, EC 1.1.1.42). Catalysed by isocitrate dehydrogenase: MLA2C4_23860. Then: Oxalosuccinate <=> 2-Oxoglutarate + CO2 (R00268, EC 1.1.1.42). Catalysed by isocitrate dehydrogenase: MLA2C4_23860. Alternatively: Isocitrate + NADP+ <=> 2-Oxoglutarate + CO2 + NADPH + H+ (R00267, EC 1.1.1.42). Catalysed by isocitrate dehydrogenase: MLA2C4_23860.
Step 4: 2-Oxoglutarate + Enzyme N6-(lipoyl)lysine => [Dihydrolipoyllysine-residue succinyltransferase] S-succinyldihydrolipoyllysine. 2-Oxoglutarate + Thiamin diphosphate <=> 3-Carboxy-1-hydroxypropyl-ThPP + CO2 (R00621, EC 1.2.4.2). Catalysed by 2-oxoglutarate dehydrogenase E1 component: MLA2C4_06595. Then: 3-Carboxy-1-hydroxypropyl-ThPP + Enzyme N6-(lipoyl)lysine <=> [Dihydrolipoyllysine-residue succinyltransferase] S-succinyldihydrolipoyllysine + Thiamin diphosphate (R03316, EC 1.2.4.2). Catalysed by 2-oxoglutarate dehydrogenase E1 component: MLA2C4_06595. Alternatively: 2-Oxoglutarate + Enzyme N6-(lipoyl)lysine <=> [Dihydrolipoyllysine-residue succinyltransferase] S-succinyldihydrolipoyllysine + CO2 (R01700, EC 1.2.4.2). Catalysed by 2-oxoglutarate dehydrogenase E1 component: MLA2C4_06595.
Step 5: [Dihydrolipoyllysine-residue succinyltransferase] S-succinyldihydrolipoyllysine => Succinyl-CoA + Enzyme N6-(dihydrolipoyl)lysine. Succinyl-CoA + Enzyme N6-(dihydrolipoyl)lysine <=> CoA + [Dihydrolipoyllysine-residue succinyltransferase] S-succinyldihydrolipoyllysine (R02570, EC 2.3.1.61). Catalysed by 2-oxoglutarate dehydrogenase E2 component (dihydrolipoamide succinyltransferase): MLA2C4_06590.
Step 6: Enzyme N6-(dihydrolipoyl)lysine <=> Enzyme N6-(lipoyl)lysine. Enzyme N6-(dihydrolipoyl)lysine + NAD+ <=> Enzyme N6-(lipoyl)lysine + NADH + H+ (R07618, EC 1.8.1.4). Catalysed by dihydrolipoyl dehydrogenase: lpdA (MLA2C4_14685), lpdA (MLA2C4_20745), lpdA (MLA2C4_21770).
Alternative to steps 4-5: 2-Oxoglutarate <=> Succinyl-CoA. 2 Reduced ferredoxin + Succinyl-CoA + CO2 + 2 H+ <=> 2 Oxidized ferredoxin + 2-Oxoglutarate + CoA (R01197, EC 1.2.7.11, 1.2.7.3). Catalysed by 2-oxoglutarate/2-oxoacid ferredoxin oxidoreductase subunit alpha: MLA2C4_19735; 2-oxoglutarate/2-oxoacid ferredoxin oxidoreductase subunit beta: MLA2C4_19730.
Step 7: Succinyl-CoA <=> Succinate. ATP + Succinate + CoA <=> ADP + Orthophosphate + Succinyl-CoA (R00405, EC 6.2.1.5). Catalysed by succinyl-CoA synthetase alpha subunit: MLA2C4_20045; succinyl-CoA synthetase beta subunit: MLA2C4_20050. Alternatively: Succinyl-CoA + Acetate <=> Acetyl-CoA + Succinate (R10343, EC 2.8.3.18). Catalysed by succinyl-CoA:acetate CoA-transferase: MLA2C4_09515.
Step 8: Succinate <=> Fumarate. Quinone + Succinate <=> Hydroquinone + Fumarate (R02164, EC 1.3.5.1). Catalysed by succinate dehydrogenase flavoprotein subunit: MLA2C4_23485; succinate dehydrogenase iron-sulfur subunit: MLA2C4_23480; succinate dehydrogenase cytochrome b subunit: MLA2C4_23490.
Step 9: Fumarate <=> (S)-Malate. (S)-Malate <=> Fumarate + H2O (R01082, EC 4.2.1.2). Catalysed by fumarate hydratase, class I: MLA2C4_02530; fumarate hydratase, class II: fumC (MLA2C4_08975).
Step 10: (S)-Malate <=> Oxaloacetate. (S)-Malate + NAD+ <=> Oxaloacetate + NADH + H+ (R00342, EC 1.1.1.37). Catalysed by malate dehydrogenase: mdh (MLA2C4_23855). Alternatively: (S)-Malate + Quinone <=> Oxaloacetate + Hydroquinone (R00361, EC 1.1.5.4). Catalysed by malate dehydrogenase (quinone): MLA2C4_15650.

## Tetrahydrofolate biosynthesis, GTP => THF (module M00126, complete in this genome)
Step 1: GTP <=> Formamidopyrimidine nucleoside triphosphate. GTP + H2O <=> Formamidopyrimidine nucleoside triphosphate (R00428, EC 3.5.4.16). Catalysed by GTP cyclohydrolase IA: folE (MLA2C4_07950).
Step 2: Formamidopyrimidine nucleoside triphosphate <=> 2,5-Diaminopyrimidine nucleoside triphosphate. Formamidopyrimidine nucleoside triphosphate + H2O <=> 2,5-Diaminopyrimidine nucleoside triphosphate + Formate (R05046, EC 3.5.4.16). Catalysed by GTP cyclohydrolase IA: folE.
Step 3: 2,5-Diaminopyrimidine nucleoside triphosphate <=> 2,5-Diamino-6-(5'-triphosphoryl-3',4'-trihydroxy-2'-oxopentyl)-amino-4-oxopyrimidine (R05048, EC 3.5.4.16). Catalysed by GTP cyclohydrolase IA: folE.
Step 4: 2,5-Diamino-6-(5'-triphosphoryl-3',4'-trihydroxy-2'-oxopentyl)-amino-4-oxopyrimidine <=> 7,8-Dihydroneopterin 3'-triphosphate. 7,8-Dihydroneopterin 3'-triphosphate + H2O <=> 2,5-Diamino-6-(5'-triphosphoryl-3',4'-trihydroxy-2'-oxopentyl)-amino-4-oxopyrimidine (R04639, EC 3.5.4.16). Catalysed by GTP cyclohydrolase IA: folE.
Step 5: 7,8-Dihydroneopterin 3'-triphosphate <=> Dihydroneopterin phosphate. 7,8-Dihydroneopterin 3'-triphosphate + H2O <=> Dihydroneopterin phosphate + Diphosphate (R04638, EC 3.6.1.67). Catalysed by dihydroneopterin triphosphate diphosphatase: MLA2C4_14395.
Step 6: Dihydroneopterin phosphate <=> 7,8-Dihydroneopterin. Reaction R04621. No gene is listed for this step.
Alternative to steps 5-6: 7,8-Dihydroneopterin 3'-triphosphate <=> 7,8-Dihydroneopterin. 7,8-Dihydroneopterin 3'-triphosphate + 3 H2O <=> 7,8-Dihydroneopterin + 3 Orthophosphate (R04620, EC 3.1.3.1). Catalysed by alkaline phosphatase: MLA2C4_15790, MLA2C4_22685.
Step 7: 7,8-Dihydroneopterin <=> 6-(Hydroxymethyl)-7,8-dihydropterin. 7,8-Dihydroneopterin <=> Glycolaldehyde + 6-(Hydroxymethyl)-7,8-dihydropterin (R03504, EC 4.1.2.25). Catalysed by 7,8-dihydroneopterin aldolase/epimerase/oxygenase: folB (MLA2C4_00410).
Step 8: 6-(Hydroxymethyl)-7,8-dihydropterin <=> 6-Hydroxymethyl-7,8-dihydropterin diphosphate. ATP + 6-(Hydroxymethyl)-7,8-dihydropterin <=> AMP + 6-Hydroxymethyl-7,8-dihydropterin diphosphate (R03503, EC 2.7.6.3). Catalysed by 2-amino-4-hydroxy-6-hydroxymethyldihydropteridine diphosphokinase: folK (MLA2C4_00415).
Step 9: From the product of step 7: 6-(Hydroxymethyl)-7,8-dihydropterin <=> Dihydropteroate. 6-(Hydroxymethyl)-7,8-dihydropterin + 4-Aminobenzoate <=> Dihydropteroate + H2O (R03066, EC 2.5.1.15). Catalysed by dihydropteroate synthase: folP (MLA2C4_00405).
Step 10: From the product of step 8: 6-Hydroxymethyl-7,8-dihydropterin diphosphate <=> Dihydropteroate. 6-Hydroxymethyl-7,8-dihydropterin diphosphate + 4-Aminobenzoate <=> Diphosphate + Dihydropteroate (R03067, EC 2.5.1.15). Catalysed by dihydropteroate synthase: folP.
Step 11: Dihydropteroate <=> Dihydrofolate. ATP + Dihydropteroate + L-Glutamate <=> ADP + Orthophosphate + Dihydrofolate (R02237, EC 6.3.2.12, 6.3.2.17). Catalysed by dihydrofolate synthase / folylpolyglutamate synthase: MLA2C4_23235.
Step 12: Dihydrofolate <=> Tetrahydrofolate. Tetrahydrofolate + NAD+ <=> Dihydrofolate + NADH + H+ (R00936, EC 1.5.1.3). Catalysed by dihydrofolate reductase: MLA2C4_11200. Alternatively: Tetrahydrofolate + NADP+ <=> Dihydrofolate + NADPH + H+ (R00939, EC 1.5.1.3). Catalysed by dihydrofolate reductase: MLA2C4_11200.

## Pentose phosphate pathway (Pentose phosphate cycle) (module M00004, complete in this genome)
Step 1: beta-D-Glucose 6-phosphate <=> D-Glucono-1,5-lactone 6-phosphate. beta-D-Glucose 6-phosphate + NADP+ <=> D-Glucono-1,5-lactone 6-phosphate + NADPH + H+ (R02736, EC 1.1.1.363, 1.1.1.49). Catalysed by glucose-6-phosphate 1-dehydrogenase: MLA2C4_17730. Alternatively: beta-D-Glucose 6-phosphate + NAD+ <=> D-Glucono-1,5-lactone 6-phosphate + NADH + H+ (R10907, EC 1.1.1.363). Catalysed by glucose-6-phosphate 1-dehydrogenase: MLA2C4_17730.
Step 2: D-Glucono-1,5-lactone 6-phosphate <=> 6-Phospho-D-gluconate. D-Glucono-1,5-lactone 6-phosphate + H2O <=> 6-Phospho-D-gluconate (R02035, EC 3.1.1.31). Catalysed by 6-phosphogluconolactonase: MLA2C4_17710.
Step 3: 6-Phospho-D-gluconate <=> D-Ribulose 5-phosphate. 6-Phospho-D-gluconate + NADP+ <=> D-Ribulose 5-phosphate + CO2 + NADPH + H+ (R01528, EC 1.1.1.44). Catalysed by 6-phosphogluconate dehydrogenase: gnd (MLA2C4_11365), gnd (MLA2C4_17725). Alternatively: 6-Phospho-D-gluconate + NAD+ <=> D-Ribulose 5-phosphate + CO2 + NADH + H+ (R10221, EC 1.1.1.343). Catalysed by 6-phosphogluconate dehydrogenase: gnd.
Step 4: D-Ribulose 5-phosphate <=> D-Xylulose 5-phosphate (R01529, EC 5.1.3.1). Catalysed by ribulose-phosphate 3-epimerase: MLA2C4_20175.
Step 5: From the product of step 3: D-Ribulose 5-phosphate <=> D-Ribose 5-phosphate. D-Ribose 5-phosphate <=> D-Ribulose 5-phosphate (R01056, EC 5.3.1.6). Catalysed by ribose 5-phosphate isomerase A: rpiA (MLA2C4_14785); ribose 5-phosphate isomerase B: rpiB (MLA2C4_27525).
Step 6: D-Ribose 5-phosphate + D-Xylulose 5-phosphate <=> Sedoheptulose 7-phosphate + D-Glyceraldehyde 3-phosphate. Sedoheptulose 7-phosphate + D-Glyceraldehyde 3-phosphate <=> D-Ribose 5-phosphate + D-Xylulose 5-phosphate (R01641, EC 2.2.1.1). Catalysed by transketolase: tkt (MLA2C4_19160).
Step 7: Sedoheptulose 7-phosphate + D-Glyceraldehyde 3-phosphate <=> D-Erythrose 4-phosphate + D-Fructose 6-phosphate (R08575, EC 2.2.1.2). Catalysed by transaldolase: fsa (MLA2C4_03535), fsa (MLA2C4_17720).
Step 8: D-Erythrose 4-phosphate + D-Xylulose 5-phosphate <=> D-Fructose 6-phosphate + D-Glyceraldehyde 3-phosphate. D-Fructose 6-phosphate + D-Glyceraldehyde 3-phosphate <=> D-Erythrose 4-phosphate + D-Xylulose 5-phosphate (R01067, EC 2.2.1.1). Catalysed by transketolase: tkt.
Step 9: D-Fructose 6-phosphate <=> alpha-D-Glucose 6-phosphate. alpha-D-Glucose 6-phosphate <=> D-Fructose 6-phosphate (R13199, EC 5.3.1.9). Catalysed by glucose-6-phosphate isomerase: MLA2C4_25495.
Step 10: alpha-D-Glucose 6-phosphate <=> beta-D-Glucose 6-phosphate (R02739, EC 5.3.1.9). Catalysed by glucose-6-phosphate isomerase: MLA2C4_25495.

## Valine/isoleucine biosynthesis, pyruvate => valine / 2-oxobutanoate => isoleucine (module M00019, complete in this genome)
Step 1: Pyruvate <=> (S)-2-Acetolactate. (S)-2-Acetolactate + CO2 <=> 2 Pyruvate (R00226, EC 2.2.1.6). Catalysed by acetolactate synthase I/II/III large subunit: MLA2C4_04715, MLA2C4_07390, MLA2C4_09445; acetolactate synthase I/III small subunit: MLA2C4_07395, MLA2C4_09450.
Step 2: (S)-2-Acetolactate <=> 3-Hydroxy-3-methyl-2-oxobutanoic acid (R05071, EC 1.1.1.86). Catalysed by ketol-acid reductoisomerase: MLA2C4_07400, MLA2C4_09455.
Step 3: 3-Hydroxy-3-methyl-2-oxobutanoic acid => (R)-2,3-Dihydroxy-3-methylbutanoate. (R)-2,3-Dihydroxy-3-methylbutanoate + NADP+ <=> 3-Hydroxy-3-methyl-2-oxobutanoic acid + NADPH + H+ (R04440, EC 1.1.1.86). Catalysed by ketol-acid reductoisomerase: MLA2C4_07400, MLA2C4_09455.
Alternative to steps 2-3: (S)-2-Acetolactate => (R)-2,3-Dihydroxy-3-methylbutanoate. (R)-2,3-Dihydroxy-3-methylbutanoate + NADP+ <=> (S)-2-Acetolactate + NADPH + H+ (R04439, EC 1.1.1.86). Catalysed by ketol-acid reductoisomerase: MLA2C4_07400, MLA2C4_09455.
Step 4: (R)-2,3-Dihydroxy-3-methylbutanoate <=> 3-Methyl-2-oxobutanoic acid. (R)-2,3-Dihydroxy-3-methylbutanoate <=> 3-Methyl-2-oxobutanoic acid + H2O (R04441, EC 4.2.1.9). Catalysed by dihydroxy-acid dehydratase: ilvD (MLA2C4_09460).
Step 5: 3-Methyl-2-oxobutanoic acid <=> L-Valine. L-Valine + 2-Oxoglutarate <=> 3-Methyl-2-oxobutanoic acid + L-Glutamate (R01214, EC 2.6.1.42). Catalysed by branched-chain amino acid aminotransferase: ilvE (MLA2C4_07385), MLA2C4_09440.
Step 6: New starting compound: 2-Oxobutanoate <=> (S)-2-Aceto-2-hydroxybutanoate. Pyruvate + 2-Oxobutanoate <=> (S)-2-Aceto-2-hydroxybutanoate + CO2 (R08648, EC 2.2.1.6). Catalysed by acetolactate synthase I/II/III large subunit: MLA2C4_04715, MLA2C4_07390, MLA2C4_09445; acetolactate synthase I/III small subunit: MLA2C4_07395, MLA2C4_09450.
Step 7: (S)-2-Aceto-2-hydroxybutanoate <=> (R)-3-Hydroxy-3-methyl-2-oxopentanoate (R05069, EC 1.1.1.86). Catalysed by ketol-acid reductoisomerase: MLA2C4_07400, MLA2C4_09455.
Step 8: (R)-3-Hydroxy-3-methyl-2-oxopentanoate => (R)-2,3-Dihydroxy-3-methylpentanoate. (R)-2,3-Dihydroxy-3-methylpentanoate + NADP+ <=> (R)-3-Hydroxy-3-methyl-2-oxopentanoate + NADPH + H+ (R05068, EC 1.1.1.86). Catalysed by ketol-acid reductoisomerase: MLA2C4_07400, MLA2C4_09455.
Step 9: (R)-2,3-Dihydroxy-3-methylpentanoate <=> (S)-3-Methyl-2-oxopentanoic acid. (R)-2,3-Dihydroxy-3-methylpentanoate <=> (S)-3-Methyl-2-oxopentanoic acid + H2O (R05070, EC 4.2.1.9). Catalysed by dihydroxy-acid dehydratase: ilvD.
Step 10: (S)-3-Methyl-2-oxopentanoic acid <=> L-Isoleucine. L-Isoleucine + 2-Oxoglutarate <=> (S)-3-Methyl-2-oxopentanoic acid + L-Glutamate (R02199, EC 2.6.1.42). Catalysed by branched-chain amino acid aminotransferase: ilvE, MLA2C4_09440.

## De novo purine biosynthesis, PRPP + glutamine => IMP (module M00048, complete in this genome)
Step 1: 5-Phospho-alpha-D-ribose 1-diphosphate + L-Glutamine <=> 5-Phosphoribosylamine. 5-Phosphoribosylamine + Diphosphate + L-Glutamate <=> L-Glutamine + 5-Phospho-alpha-D-ribose 1-diphosphate + H2O (R01072, EC 2.4.2.14). Catalysed by amidophosphoribosyltransferase: MLA2C4_01780.
Step 2: 5-Phosphoribosylamine <=> 5'-Phosphoribosylglycinamide. ATP + 5-Phosphoribosylamine + Glycine <=> ADP + Orthophosphate + 5'-Phosphoribosylglycinamide (R04144, EC 6.3.4.13). Catalysed by phosphoribosylamine---glycine ligase: MLA2C4_01800.
Step 3: 5'-Phosphoribosylglycinamide <=> 5'-Phosphoribosyl-N-formylglycinamide. 10-Formyltetrahydrofolate + 5'-Phosphoribosylglycinamide <=> Tetrahydrofolate + 5'-Phosphoribosyl-N-formylglycinamide (R04325, EC 2.1.2.2). Catalysed by phosphoribosylglycinamide formyltransferase 1: MLA2C4_01790.
Step 4: 5'-Phosphoribosyl-N-formylglycinamide <=> 2-(Formamido)-N1-(5'-phosphoribosyl)acetamidine. ATP + 5'-Phosphoribosyl-N-formylglycinamide + L-Glutamine + H2O <=> ADP + Orthophosphate + 2-(Formamido)-N1-(5'-phosphoribosyl)acetamidine + L-Glutamate (R04463, EC 6.3.5.3). Catalysed by phosphoribosylformylglycinamidine synthase subunit PurS: MLA2C4_01765; phosphoribosylformylglycinamidine synthase subunit PurQ / glutaminase: MLA2C4_01770; phosphoribosylformylglycinamidine synthase subunit PurL: MLA2C4_01775.
Step 5: 2-(Formamido)-N1-(5'-phosphoribosyl)acetamidine <=> Aminoimidazole ribotide. ATP + 2-(Formamido)-N1-(5'-phosphoribosyl)acetamidine <=> ADP + Orthophosphate + Aminoimidazole ribotide (R04208, EC 6.3.3.1). Catalysed by phosphoribosylformylglycinamidine cyclo-ligase: MLA2C4_01785.
Step 6: Aminoimidazole ribotide <=> 5-Carboxyamino-1-(5-phospho-D-ribosyl)imidazole. ATP + Aminoimidazole ribotide + HCO3- <=> ADP + Orthophosphate + 5-Carboxyamino-1-(5-phospho-D-ribosyl)imidazole (R07404, EC 6.3.4.18). Catalysed by 5-(carboxyamino)imidazole ribonucleotide synthase: MLA2C4_01750.
Step 7: 5-Carboxyamino-1-(5-phospho-D-ribosyl)imidazole <=> 1-(5-Phospho-D-ribosyl)-5-amino-4-imidazolecarboxylate (R07405, EC 5.4.99.18). Catalysed by 5-(carboxyamino)imidazole ribonucleotide mutase: purE (MLA2C4_01745).
Step 8: 1-(5-Phospho-D-ribosyl)-5-amino-4-imidazolecarboxylate <=> 1-(5'-Phosphoribosyl)-5-amino-4-(N-succinocarboxamide)-imidazole. ATP + 1-(5-Phospho-D-ribosyl)-5-amino-4-imidazolecarboxylate + L-Aspartate <=> ADP + Orthophosphate + 1-(5'-Phosphoribosyl)-5-amino-4-(N-succinocarboxamide)-imidazole (R04591, EC 6.3.2.6). Catalysed by phosphoribosylaminoimidazole-succinocarboxamide synthase: MLA2C4_01760.
Step 9: 1-(5'-Phosphoribosyl)-5-amino-4-(N-succinocarboxamide)-imidazole <=> 1-(5'-Phosphoribosyl)-5-amino-4-imidazolecarboxamide. 1-(5'-Phosphoribosyl)-5-amino-4-(N-succinocarboxamide)-imidazole <=> Fumarate + 1-(5'-Phosphoribosyl)-5-amino-4-imidazolecarboxamide (R04559, EC 4.3.2.2). Catalysed by adenylosuccinate lyase: MLA2C4_01755.
Step 10: 1-(5'-Phosphoribosyl)-5-amino-4-imidazolecarboxamide <=> 1-(5'-Phosphoribosyl)-5-formamido-4-imidazolecarboxamide. 10-Formyltetrahydrofolate + 1-(5'-Phosphoribosyl)-5-amino-4-imidazolecarboxamide <=> Tetrahydrofolate + 1-(5'-Phosphoribosyl)-5-formamido-4-imidazolecarboxamide (R04560, EC 2.1.2.3). Catalysed by phosphoribosylaminoimidazolecarboxamide formyltransferase / IMP cyclohydrolase: purH (MLA2C4_01795).
Step 11: 1-(5'-Phosphoribosyl)-5-formamido-4-imidazolecarboxamide <=> IMP. IMP + H2O <=> 1-(5'-Phosphoribosyl)-5-formamido-4-imidazolecarboxamide (R01127, EC 3.5.4.10). Catalysed by phosphoribosylaminoimidazolecarboxamide formyltransferase / IMP cyclohydrolase: purH.

## Methionine salvage pathway (module M00034, complete in this genome)
Step 1: L-Methionine <=> S-Adenosyl-L-methionine. Orthophosphate + Diphosphate + S-Adenosyl-L-methionine <=> ATP + L-Methionine + H2O (R00177, EC 2.5.1.6). Catalysed by S-adenosylmethionine synthetase: MLA2C4_24810.
Step 2: S-Adenosyl-L-methionine <=> S-Adenosylmethioninamine. S-Adenosyl-L-methionine + H+ <=> S-Adenosylmethioninamine + CO2 (R00178, EC 4.1.1.50). Catalysed by S-adenosylmethionine decarboxylase: MLA2C4_23800, MLA2C4_26960.
Step 3: S-Adenosylmethioninamine <=> 5'-Methylthioadenosine. S-Adenosylmethioninamine + Putrescine <=> 5'-Methylthioadenosine + Spermidine (R01920, EC 2.5.1.16). Catalysed by spermidine synthase: MLA2C4_26955, MLA2C4_27800.
Step 4: 5'-Methylthioadenosine <=> 5-Methylthio-D-ribose. 5'-Methylthioadenosine + H2O <=> Adenine + 5-Methylthio-D-ribose (R01401, EC 3.2.2.9). Catalysed by adenosylhomocysteine nucleosidase: MLA2C4_13545, MLA2C4_15160, mtnN (MLA2C4_22820).
Step 5: 5-Methylthio-D-ribose <=> S-Methyl-5-thio-D-ribose 1-phosphate. ATP + 5-Methylthio-D-ribose <=> ADP + S-Methyl-5-thio-D-ribose 1-phosphate (R04143, EC 2.7.1.100). Catalysed by 5-methylthioribose kinase: MLA2C4_02035, MLA2C4_21095.
Alternative to steps 4-5: 5'-Methylthioadenosine <=> S-Methyl-5-thio-D-ribose 1-phosphate. 5'-Methylthioadenosine + Orthophosphate <=> Adenine + S-Methyl-5-thio-D-ribose 1-phosphate (R01402, EC 2.4.2.28). Catalysed by purine-nucleoside/S-methyl-5'-thioadenosine phosphorylase / adenosine deaminase: pgeF (MLA2C4_20390).
Step 6: S-Methyl-5-thio-D-ribose 1-phosphate <=> S-Methyl-5-thio-D-ribulose 1-phosphate (R04420, EC 5.3.1.23). Catalysed by methylthioribose-1-phosphate isomerase: mtnA (MLA2C4_02040), mtnA (MLA2C4_21090).
Step 7: S-Methyl-5-thio-D-ribulose 1-phosphate <=> 2,3-Diketo-5-methylthiopentyl-1-phosphate. S-Methyl-5-thio-D-ribulose 1-phosphate <=> 2,3-Diketo-5-methylthiopentyl-1-phosphate + H2O (R07392, EC 4.2.1.109). Catalysed by methylthioribulose-1-phosphate dehydratase: MLA2C4_07060, MLA2C4_21120.
Step 8: 2,3-Diketo-5-methylthiopentyl-1-phosphate <=> 2-Hydroxy-3-keto-5-methylthiopentenyl-1-phosphate (R07393, EC 5.3.2.5). Catalysed by 2,3-diketo-5-methylthiopentyl-1-phosphate enolase: mtnW (MLA2C4_21110).
Step 9: 2-Hydroxy-3-keto-5-methylthiopentenyl-1-phosphate <=> 1,2-Dihydroxy-5-(methylthio)pent-1-en-3-one. 2-Hydroxy-3-keto-5-methylthiopentenyl-1-phosphate + H2O <=> 1,2-Dihydroxy-5-(methylthio)pent-1-en-3-one + Orthophosphate (R07394, EC 3.1.3.87). Catalysed by 2-hydroxy-3-keto-5-methylthiopentenyl-1-phosphate phosphatase: MLA2C4_21115.
Step 10: 1,2-Dihydroxy-5-(methylthio)pent-1-en-3-one <=> 4-Methylthio-2-oxobutanoic acid. 1,2-Dihydroxy-5-(methylthio)pent-1-en-3-one + Oxygen <=> 4-Methylthio-2-oxobutanoic acid + Formate (R07364, EC 1.13.11.54). Catalysed by 1,2-dihydroxy-3-keto-5-methylthiopentene dioxygenase: MLA2C4_21125.
Step 11: 4-Methylthio-2-oxobutanoic acid => L-Methionine. L-Glutamine + 4-Methylthio-2-oxobutanoic acid <=> 2-Oxoglutaramate + L-Methionine (R12507, EC 2.6.1.117). Catalysed by L-glutamine---4-(methylsulfanyl)-2-oxobutanoate aminotransferase: MLA2C4_21105.

## Glycolysis (Embden-Meyerhof pathway), glucose => pyruvate (module M00001, complete in this genome)
Step 1: alpha-D-Glucose <=> alpha-D-Glucose 6-phosphate. ATP + alpha-D-Glucose <=> ADP + alpha-D-Glucose 6-phosphate (R01786, EC 2.7.1.2). Catalysed by glucokinase: MLA2C4_09310, MLA2C4_22285.
